Transport, vacuole in Yarrowia lipolytica
Subsystem of Genome-scale model of Yarrowia lipolytica W29 (yhong075-sketch/iyali26_gem), a genome-scale metabolic model of Yarrowia lipolytica. It holds 29 reactions and 17 genes.

1. glutathione transport (R853), EC 7.4.2.10
   glutathione [cytoplasm] -> glutathione [vacuole]
   Genes: COBRAProtein774 [YALI1E30173g] or YALI1_D31719g [YALI1D31719g] or YALI1_A20558g [YALI1A20558g] or YALI1_A17289g [YALI1A17289g] or YALI1_C25190g [YALI1C25190g] or COBRAProtein773 [YALI1E10951g] or YALI1_F39426g [YALI1F39426g] or COBRAProtein601 [YALI1E30014g] or YALI1_F15961g [YALI1F15961g] Closed in the default model.

2. glycogen vacuolar 'transport' via autophagy (R859)
   glycogen [cytoplasm] -> glycogen [vacuole] Closed in the default model.

3. glucose transport, vacuolar (R1138)
   D-glucose [cytoplasm] -> D-glucose [vacuole] Closed in the default model.

4. phosphate transport (R1297)
   phosphate [cytoplasm] -> phosphate [vacuole] Closed in the default model.

5. trehalose vacuolar transport (R1349)
   trehalose [cytoplasm] -> trehalose [vacuole] Closed in the default model.

6. water diffusion (R1363)
   H2O [cytoplasm] -> H2O [vacuole] Closed in the default model.

7. Ala-Gly transport via proton antiport (R2033)
   Ala-Gly [cytoplasm] <-> Ala-Gly [vacuole]

8. L-alanine transport (vacuole) (R2035)
   L-alanine [cytoplasm] <-> L-alanine [vacuole]

9. L-asparagine transport (R869)
   L-asparagine [cytoplasm] + H+_p+1 [vacuole] -> H+_p+1 [cytoplasm] + L-asparagine [vacuole]
   Genes: YALI1_F37658g [YALI1F37658g] Closed in the default model.

10. L-aspartate transport (R870)
   H+_p+1 [vacuole] + L-asparagine [vacuole] -> H+_p+1 [cytoplasm] + L-asparagine [cytoplasm]
   Genes: COBRAProtein791 [YALI1E13514g] Closed in the default model.

11. spermidine transport (R925)
   spermidine [cytoplasm] + H+_p+1 [vacuole] + 2 H+_p+1 [cytoplasm] -> spermidine [vacuole]
   Genes: YALI1_A15624g [YALI1A15624g] or YALI1_F10342g [YALI1F10342g] Closed in the default model.

12. H+ diffusion (R1163)
   H+_p+1 [cytoplasm] -> H+_p+1 [vacuole] Closed in the default model.

13. L-aspartate transport (R871)
   H+_p+1 [vacuole] + L-aspartate [vacuole] -> H+_p+1 [cytoplasm] + L-aspartate [cytoplasm]
   Genes: YALI1_D14670g [YALI1D14670g] Closed in the default model.

14. Gly-Asp transport via proton antiport (R2020)
   H+_p+1 [cytoplasm] + Gly-Asp [cytoplasm] <-> H+_p+1 [vacuole] + Gly-Asp [vacuole]

15. L-glutamate transport (R876)
   H+_p+1 [vacuole] + L-glutamate [vacuole] -> H+_p+1 [cytoplasm] + L-glutamate [cytoplasm]
   Genes: YALI1_D14670g [YALI1D14670g] Closed in the default model.

16. Gly-glu transport via proton antiport (R2028)
   H+_p+1 [cytoplasm] + Gly_Glu [cytoplasm] <-> H+_p+1 [vacuole] + Gly_Glu [vacuole]

17. L-glutamine transport (R878)
   L-glutamine [cytoplasm] + H+_p+1 [vacuole] -> H+_p+1 [cytoplasm] + L-glutamine [vacuole]
   Genes: YALI1_F37658g [YALI1F37658g] Closed in the default model.

18. L-glutamine transport (R879)
   H+_p+1 [vacuole] + L-glutamine [vacuole] -> H+_p+1 [cytoplasm] + L-glutamine [cytoplasm]
   Genes: COBRAProtein791 [YALI1E13514g] Closed in the default model.

19. Glycine transport (vacuole) (R2030)
   H+_p+1 [cytoplasm] + L-glycine [cytoplasm] <-> H+_p+1 [vacuole] + L-glycine [vacuole]

20. L-isoleucine transport (R882)
   L-isoleucine [cytoplasm] + H+_p+1 [vacuole] -> H+_p+1 [cytoplasm] + L-isoleucine [vacuole]
   Genes: YALI1_F37658g [YALI1F37658g]

21. L-isoleucine transport (R883)
   H+_p+1 [vacuole] + L-isoleucine [vacuole] -> H+_p+1 [cytoplasm] + L-isoleucine [cytoplasm]
   Genes: COBRAProtein795 [YALI1C04798g] or COBRAProtein791 [YALI1E13514g] Closed in the default model.

22. proline transport (vacuole) (R2040)
   H+_p+1 [cytoplasm] + L-proline [cytoplasm] <-> H+_p+1 [vacuole] + L-proline [vacuole]

23. L-leucine transport, vacuoluar (R887)
   L-leucine [cytoplasm] + H+_p+1 [vacuole] -> H+_p+1 [cytoplasm] + L-leucine [vacuole]
   Genes: YALI1_F37658g [YALI1F37658g] Closed in the default model.

24. L-leucine transport, vacuoluar (R888)
   H+_p+1 [vacuole] + L-leucine [vacuole] -> H+_p+1 [cytoplasm] + L-leucine [cytoplasm]
   Genes: COBRAProtein791 [YALI1E13514g] or COBRAProtein795 [YALI1C04798g] Closed in the default model.

25. L-tyrosine transport (R897)
   L-tyrosine [cytoplasm] + H+_p+1 [vacuole] -> H+_p+1 [cytoplasm] + L-tyrosine [vacuole]
   Genes: YALI1_E21478g [YALI1E21478g] or YALI1_F37658g [YALI1F37658g] Closed in the default model.

26. L-tyrosine transport (R898)
   H+_p+1 [vacuole] + L-tyrosine [vacuole] -> H+_p+1 [cytoplasm] + L-tyrosine [cytoplasm]
   Genes: COBRAProtein791 [YALI1E13514g] or COBRAProtein795 [YALI1C04798g] Closed in the default model.

27. putrescine transport (R918)
   putrescine [cytoplasm] + H+_p+1 [vacuole] -> H+_p+1 [cytoplasm] + putrescine [vacuole]
   Genes: YALI1_A15624g [YALI1A15624g] or YALI1_F10342g [YALI1F10342g] Closed in the default model.

28. spermine transport (R927)
   spermine [cytoplasm] + H+_p+1 [vacuole] -> H+_p+1 [cytoplasm] + spermine [vacuole]
   Genes: YALI1_B27564g [YALI1B27564g] or YALI1_A15624g [YALI1A15624g] or YALI1_F10342g [YALI1F10342g] Closed in the default model.

29. cytosol nonspecific dipeptidase (R2029)
   H2O + Gly_Glu -> L-glutamate + L-glycine  (vacuole)

Genes: COBRAProtein774, YALI1_D31719g, YALI1_A20558g, YALI1_A17289g, YALI1_C25190g, COBRAProtein773, YALI1_F39426g, COBRAProtein601, YALI1_F15961g, YALI1_F37658g, COBRAProtein791, YALI1_D14670g, COBRAProtein795, YALI1_E21478g, YALI1_A15624g, YALI1_F10342g, YALI1_B27564g